Ubiquinone and other terpenoid-quinone biosynthesis in an organism or community that the file does not name
Subsystem of MegaModel for ASV00008 from 14 GCFs (ModelSEED/ProjectNotebooks), a genome-scale metabolic model of an organism or community that the file does not name. It holds 3 reactions and 1 gene.
The model file names no subsystems; reactions are grouped by the subsystem or pathway that their identifiers have in BiGG, VMH, KEGG or MetaCyc, so a group may be only a fragment of its pathway.

1. 2 succinyl 6 hydroxy 2 4 cyclohexadiene 1 carboxylate synthase, EC 4.2.99.20, 2.2.1.9
   2-Oxoglutarate + Isochorismate + H+ <=> 2-Succinyl-6-hydroxy-2,4-cyclohexadiene-1-carboxylate + CO2 + Pyruvate  (cytosol)

2. S-adenosylmethione:2-demthylmenaquinone methyltransferase (menaquinone 7), reversed, EC 2.1.1.163
   Menaquinone 7 + S-Adenosyl-L-homocysteine + H+ => 2-Demethylmenaquinone 7 + S-Adenosyl-L-methionine  (cytosol)

3. S-adenosylmethione:2-demthylmenaquinone methyltransferase (menaquinone 8)
   2-Demethylmenaquinone 8 + S-Adenosyl-L-methionine <=> Menaquinone 8 + S-Adenosyl-L-homocysteine + H+  (cytosol)
   Genes: 575604.3.1502.peg